Pathway: Metabolic pathways - Corynebacterium sp. ATCC 6931 (part 2 of 6)
KEGG pathway coa01100
Organism: Corynebacterium sp. ATCC 6931 (Prokaryotes > Bacteria > Actinomycetota > Corynebacterium)
The steps and any description are KEGG's general ones. This genome's genes are matched to them by orthology.

Lysine biosynthesis, succinyl-DAP pathway, aspartate => lysine (module M00016, complete in this genome)
Step 4: (2S,4S)-4-Hydroxy-2,3,4,5-tetrahydrodipicolinate <=> 2,3,4,5-Tetrahydrodipicolinate. 2,3,4,5-Tetrahydrodipicolinate + NAD+ + H2O <=> (2S,4S)-4-Hydroxy-2,3,4,5-tetrahydrodipicolinate + NADH + H+ (R04198, EC 1.17.1.8). Catalysed by 4-hydroxy-tetrahydrodipicolinate reductase: dapB (DR71_2044). Alternatively: 2,3,4,5-Tetrahydrodipicolinate + NADP+ + H2O <=> (2S,4S)-4-Hydroxy-2,3,4,5-tetrahydrodipicolinate + NADPH + H+ (R04199, EC 1.17.1.8). Catalysed by 4-hydroxy-tetrahydrodipicolinate reductase: dapB.
Step 5: 2,3,4,5-Tetrahydrodipicolinate <=> N-Succinyl-2-L-amino-6-oxoheptanedioate. Succinyl-CoA + 2,3,4,5-Tetrahydrodipicolinate + H2O <=> CoA + N-Succinyl-2-L-amino-6-oxoheptanedioate (R04365, EC 2.3.1.117). Catalysed by 2,3,4,5-tetrahydropyridine-2,6-dicarboxylate N-succinyltransferase: dapD (DR71_1808), DR71_1811.
Step 6: N-Succinyl-2-L-amino-6-oxoheptanedioate <=> N-Succinyl-LL-2,6-diaminoheptanedioate. N-Succinyl-LL-2,6-diaminoheptanedioate + 2-Oxoglutarate <=> N-Succinyl-2-L-amino-6-oxoheptanedioate + L-Glutamate (R04475, EC 2.6.1.17). Catalysed by acetylornithine/N-succinyldiaminopimelate aminotransferase: argD (DR71_166); N-succinyldiaminopimelate aminotransferase: DR71_194.
Step 7: N-Succinyl-LL-2,6-diaminoheptanedioate <=> LL-2,6-Diaminoheptanedioate. N-Succinyl-LL-2,6-diaminoheptanedioate + H2O <=> Succinate + LL-2,6-Diaminoheptanedioate (R02734, EC 3.5.1.18). Catalysed by succinyl-diaminopimelate desuccinylase: dapE (DR71_1813).
Step 8: LL-2,6-Diaminoheptanedioate <=> meso-2,6-Diaminoheptanedioate (R02735, EC 5.1.1.7). Catalysed by diaminopimelate epimerase: dapF (DR71_2065).
Step 9: meso-2,6-Diaminoheptanedioate <=> L-Lysine. meso-2,6-Diaminoheptanedioate <=> L-Lysine + CO2 (R00451, EC 4.1.1.20). Catalysed by diaminopimelate decarboxylase: lysA (DR71_1862).

Cobalamin biosynthesis, cobyrinate a,c-diamide => cobalamin (module M00122, complete in this genome)
Step 1: Cob(II)yrinate a,c diamide <=> Adenosyl cobyrinate a,c diamide. 2 ATP + 2 Cob(II)yrinate a,c diamide + [Reduced NADPH---hemoprotein reductase] <=> 2 Triphosphate + 2 Adenosyl cobyrinate a,c diamide + [Oxidized NADPH---hemoprotein reductase] (R12184, EC 2.5.1.17). Catalysed by cob(I)alamin adenosyltransferase: DR71_675; cob(I)alamin adenosyltransferase: cobO (DR71_2019).
Step 2: Adenosyl cobyrinate a,c diamide <=> Adenosyl cobyrinate hexaamide. Adenosyl cobyrinate a,c diamide + 4 L-Glutamine + 4 ATP + 4 H2O <=> Adenosyl cobyrinate hexaamide + 4 L-Glutamate + 4 Orthophosphate + 4 ADP (R05225, EC 6.3.5.10). Catalysed by adenosylcobyric acid synthase: cobQ (DR71_2014).
Step 3: Adenosyl cobyrinate hexaamide <=> Adenosyl cobinamide. ATP + Adenosyl cobyrinate hexaamide + (R)-1-Aminopropan-2-ol <=> ADP + Orthophosphate + Adenosyl cobinamide (R07302, EC 6.3.1.10). Catalysed by adenosylcobinamide-phosphate synthase: cobD (DR71_374).
Step 4: Adenosyl cobinamide <=> Adenosyl cobinamide phosphate. Adenosyl cobinamide + ATP <=> Adenosyl cobinamide phosphate + ADP (R05221, EC 2.7.1.156). Catalysed by adenosylcobinamide kinase / adenosylcobinamide-phosphate guanylyltransferase: DR71_330. Alternatively: Adenosyl cobinamide + GTP <=> Adenosyl cobinamide phosphate + GDP (R06558, EC 2.7.1.156). Catalysed by adenosylcobinamide kinase / adenosylcobinamide-phosphate guanylyltransferase: DR71_330.
- Alternative to steps 3-4: Adenosyl cobyrinate hexaamide <=> Adenosyl cobinamide phosphate. Adenosyl cobyrinate hexaamide + D-1-Aminopropan-2-ol O-phosphate + ATP <=> Adenosyl cobinamide phosphate + ADP + Orthophosphate (R06529, EC 6.3.1.10). Catalysed by adenosylcobinamide-phosphate synthase: cobD.
Step 5: Adenosyl cobinamide phosphate <=> Adenosine-GDP-cobinamide. Adenosyl cobinamide phosphate + GTP <=> Adenosine-GDP-cobinamide + Diphosphate (R05222, EC 2.7.7.62). Catalysed by adenosylcobinamide kinase / adenosylcobinamide-phosphate guanylyltransferase: DR71_330.
Step 6: New starting compound: Dimethylbenzimidazole <=> N1-(5-Phospho-alpha-D-ribosyl)-5,6-dimethylbenzimidazole. Nicotinate D-ribonucleotide + Dimethylbenzimidazole <=> Nicotinate + N1-(5-Phospho-alpha-D-ribosyl)-5,6-dimethylbenzimidazole + H+ (R04148, EC 2.4.2.21). Catalysed by nicotinate-nucleotide--dimethylbenzimidazole phosphoribosyltransferase: cobT (DR71_331).
Step 7: N1-(5-Phospho-alpha-D-ribosyl)-5,6-dimethylbenzimidazole <=> alpha-Ribazole. N1-(5-Phospho-alpha-D-ribosyl)-5,6-dimethylbenzimidazole + H2O <=> alpha-Ribazole + Orthophosphate (R04594, EC 3.1.3.73). Catalysed by alpha-ribazole phosphatase: DR71_367.
Step 8: Adenosine-GDP-cobinamide + alpha-Ribazole <=> Cobamide coenzyme. Cobamide coenzyme + GMP <=> Adenosine-GDP-cobinamide + alpha-Ribazole (R05223, EC 2.7.8.26). Catalysed by adenosylcobinamide-GDP ribazoletransferase: DR71_332.

Gluconeogenesis, oxaloacetate => fructose-6P (module M00003, complete in this genome)
Step 1: Oxaloacetate <=> Phosphoenolpyruvate. GTP + Oxaloacetate <=> GDP + Phosphoenolpyruvate + CO2 (R00431, EC 4.1.1.32). Catalysed by phosphoenolpyruvate carboxykinase (GTP): pckG (DR71_951). Alternatively: ITP + Oxaloacetate <=> IDP + Phosphoenolpyruvate + CO2 (R00726, EC 4.1.1.32). Catalysed by phosphoenolpyruvate carboxykinase (GTP): pckG.
Step 2: Phosphoenolpyruvate <=> 2-Phospho-D-glycerate. Reaction R00658 (eno), as in step 9 of module M00001.
Step 3: 2-Phospho-D-glycerate <=> 3-Phospho-D-glycerate. Reaction R01518 (gpmA), as in step 8 of module M00001.
Step 4: 3-Phospho-D-glycerate <=> 3-Phospho-D-glyceroyl phosphate. Reaction R01512 (pgk), as in step 7 of module M00001.
Step 5: 3-Phospho-D-glyceroyl phosphate <=> D-Glyceraldehyde 3-phosphate. Reaction R01061 (gap, DR71_542), as in step 6 of module M00001.
Step 6: D-Glyceraldehyde 3-phosphate <=> Glycerone phosphate. Reaction R01015 (tpiA), as in step 5 of module M00001.
Step 7: Glycerone phosphate + D-Glyceraldehyde 3-phosphate <=> D-Fructose 1,6-bisphosphate. Reaction R01068 (fda), as in step 4 of module M00001.
Step 8: D-Fructose 1,6-bisphosphate <=> D-Fructose 6-phosphate. D-Fructose 1,6-bisphosphate + H2O <=> D-Fructose 6-phosphate + Orthophosphate (R00762, EC 3.1.3.11). Catalysed by fructose-1,6-bisphosphatase II: glpX (DR71_489).

Heme biosynthesis, bacteria, glutamyl-tRNA => coproporphyrin III => heme (module M00926, complete in this genome)
Step 1: L-Glutamyl-tRNA(Glu) <=> (S)-4-Amino-5-oxopentanoate. L-Glutamyl-tRNA(Glu) + NADPH + H+ <=> (S)-4-Amino-5-oxopentanoate + tRNA(Glu) + NADP+ (R04109, EC 1.2.1.70). Catalysed by glutamyl-tRNA reductase: hemA (DR71_1362).
Step 2: (S)-4-Amino-5-oxopentanoate <=> 5-Aminolevulinate. 5-Aminolevulinate <=> (S)-4-Amino-5-oxopentanoate (R02272, EC 5.4.3.8). Catalysed by glutamate-1-semialdehyde 2,1-aminomutase: hemL (DR71_1369).
Step 3: 5-Aminolevulinate <=> Porphobilinogen. 2 5-Aminolevulinate <=> Porphobilinogen + 2 H2O (R00036, EC 4.2.1.24). Catalysed by porphobilinogen synthase: DR71_1365.
Step 4: Porphobilinogen <=> Hydroxymethylbilane. 4 Porphobilinogen + H2O <=> Hydroxymethylbilane + 4 Ammonia (R00084, EC 2.5.1.61). Catalysed by hydroxymethylbilane synthase: hemC (DR71_1363).
Step 5: Hydroxymethylbilane <=> Uroporphyrinogen III. Hydroxymethylbilane <=> Uroporphyrinogen III + H2O (R03165, EC 4.2.1.75). Catalysed by uroporphyrinogen III methyltransferase / synthase: DR71_1364.
Step 6: Uroporphyrinogen III <=> Coproporphyrinogen III. Uroporphyrinogen III <=> Coproporphyrinogen III + 4 CO2 (R03197, EC 4.1.1.37). Catalysed by uroporphyrinogen decarboxylase: hemE (DR71_2110).
Step 7: Coproporphyrinogen III <=> Coproporphyrin III. Coproporphyrinogen III + 3 Oxygen <=> Coproporphyrin III + 3 Hydrogen peroxide (R04178, EC 1.3.3.15). Catalysed by protoporphyrinogen/coproporphyrinogen III oxidase: hemG (DR71_2111).
Step 8: Coproporphyrin III <=> Fe-coproporphyrin III. Fe-coproporphyrin III + 2 H+ <=> Coproporphyrin III + Fe2+ (R11329, EC 4.99.1.9). Catalysed by protoporphyrin/coproporphyrin ferrochelatase: hemH (DR71_32).
Step 9: Fe-coproporphyrin III <=> Heme. Fe-coproporphyrin III + 2 Hydrogen peroxide <=> Heme + 2 CO2 + 4 H2O (R11522, EC 1.3.98.5). Catalysed by hydrogen peroxide-dependent heme synthase: DR71_2112.

Deoxyribonucleotide biosynthesis, ADP/GDP/CDP/UDP => dATP/dGTP/dCTP/dUTP (module M00053, complete in this genome)
Step 1: ADP <=> dADP. dADP + Thioredoxin disulfide + H2O <=> Thioredoxin + ADP (R02017, EC 1.17.4.1). Catalysed by ribonucleoside-diphosphate reductase alpha chain: DR71_1648; ribonucleoside-diphosphate reductase beta chain: nrdF2 (DR71_1651), nrdF2 (DR71_718).
Step 2: dADP <=> dATP. ATP + dADP <=> ADP + dATP (R01137, EC 2.7.4.6). Catalysed by nucleoside-diphosphate kinase: ndk (DR71_1716).
Step 3: New starting compound: GDP <=> dGDP. dGDP + Thioredoxin disulfide + H2O <=> GDP + Thioredoxin (R02019, EC 1.17.4.1). Catalysed by ribonucleoside-diphosphate reductase alpha chain: DR71_1648; ribonucleoside-diphosphate reductase beta chain: nrdF2.
Step 4: dGDP <=> dGTP. ATP + dGDP <=> ADP + dGTP (R01857, EC 2.7.4.6). Catalysed by nucleoside-diphosphate kinase: ndk.
Step 5: New starting compound: CDP <=> dCDP. dCDP + Thioredoxin disulfide + H2O <=> Thioredoxin + CDP (R02024, EC 1.17.4.1). Catalysed by ribonucleoside-diphosphate reductase alpha chain: DR71_1648; ribonucleoside-diphosphate reductase beta chain: nrdF2.
Step 6: dCDP <=> dCTP. ATP + dCDP <=> ADP + dCTP (R02326, EC 2.7.4.6). Catalysed by nucleoside-diphosphate kinase: ndk.
Step 7: New starting compound: UDP <=> dUDP. dUDP + Thioredoxin disulfide + H2O <=> Thioredoxin + UDP (R02018, EC 1.17.4.1). Catalysed by ribonucleoside-diphosphate reductase alpha chain: DR71_1648; ribonucleoside-diphosphate reductase beta chain: nrdF2.
Step 8: dUDP <=> dUTP. ATP + dUDP <=> ADP + dUTP (R02331, EC 2.7.4.6). Catalysed by nucleoside-diphosphate kinase: ndk.

Siroheme biosynthesis, glutamyl-tRNA => siroheme (module M00846, complete in this genome)
Step 1: L-Glutamyl-tRNA(Glu) <=> (S)-4-Amino-5-oxopentanoate. Reaction R04109 (hemA), as in step 1 of module M00926.
Step 2: (S)-4-Amino-5-oxopentanoate <=> 5-Aminolevulinate. Reaction R02272 (hemL), as in step 2 of module M00926.
Step 3: 5-Aminolevulinate <=> Porphobilinogen. Reaction R00036 (DR71_1365), as in step 3 of module M00926.
Step 4: Porphobilinogen <=> Hydroxymethylbilane. Reaction R00084 (hemC), as in step 4 of module M00926.
Step 5: Hydroxymethylbilane <=> Uroporphyrinogen III. Reaction R03165 (DR71_1364), as in step 5 of module M00926.
Step 6: Uroporphyrinogen III <=> Precorrin 2. 2 S-Adenosyl-L-methionine + Uroporphyrinogen III <=> 2 S-Adenosyl-L-homocysteine + Precorrin 2 (R03194, EC 2.1.1.107). Catalysed by uroporphyrin-III C-methyltransferase / precorrin-2 dehydrogenase / sirohydrochlorin ferrochelatase: cobA (DR71_2021); uroporphyrinogen III methyltransferase / synthase: DR71_1364.
Step 7: Precorrin 2 <=> Sirohydrochlorin. Precorrin 2 + NAD+ <=> Sirohydrochlorin + NADH + H+ (R03947, EC 1.3.1.76). Catalysed by uroporphyrin-III C-methyltransferase / precorrin-2 dehydrogenase / sirohydrochlorin ferrochelatase: cobA.
Step 8: Sirohydrochlorin <=> Siroheme. Siroheme + 2 H+ <=> Fe2+ + Sirohydrochlorin (R02864, EC 4.99.1.4). Catalysed by uroporphyrin-III C-methyltransferase / precorrin-2 dehydrogenase / sirohydrochlorin ferrochelatase: cobA.

C5 isoprenoid biosynthesis, mevalonate pathway (module M00095, complete in this genome)
Step 1: Acetyl-CoA <=> Acetoacetyl-CoA. 2 Acetyl-CoA <=> CoA + Acetoacetyl-CoA (R00238, EC 2.3.1.9). Catalysed by acetyl-CoA C-acetyltransferase: DR71_1569, DR71_714, DR71_926.
Step 2: Acetoacetyl-CoA + Acetyl-CoA <=> (S)-3-Hydroxy-3-methylglutaryl-CoA. (S)-3-Hydroxy-3-methylglutaryl-CoA + CoA <=> Acetyl-CoA + H2O + Acetoacetyl-CoA (R01978, EC 2.3.3.10). Catalysed by hydroxymethylglutaryl-CoA synthase: DR71_1490.
Step 3: (S)-3-Hydroxy-3-methylglutaryl-CoA <=> (R)-Mevalonate. (R)-Mevalonate + CoA + 2 NADP+ <=> (S)-3-Hydroxy-3-methylglutaryl-CoA + 2 NADPH + 2 H+ (R02082, EC 1.1.1.34). Catalysed by hydroxymethylglutaryl-CoA reductase (NADPH): DR71_1489.
Step 4: (R)-Mevalonate <=> (R)-5-Phosphomevalonate. ATP + (R)-Mevalonate <=> ADP + (R)-5-Phosphomevalonate (R02245, EC 2.7.1.36). Catalysed by mevalonate kinase: mvk (DR71_1486).
Step 5: (R)-5-Phosphomevalonate <=> (R)-5-Diphosphomevalonate. ATP + (R)-5-Phosphomevalonate <=> ADP + (R)-5-Diphosphomevalonate (R03245, EC 2.7.4.2). Catalysed by phosphomevalonate kinase: DR71_1488.
Step 6: (R)-5-Diphosphomevalonate <=> Isopentenyl diphosphate. ATP + (R)-5-Diphosphomevalonate <=> ADP + Orthophosphate + Isopentenyl diphosphate + CO2 (R01121, EC 4.1.1.33). Catalysed by diphosphomevalonate decarboxylase: mvaD (DR71_1487).
Step 7: Isopentenyl diphosphate <=> Dimethylallyl diphosphate (R01123, EC 5.3.3.2). Catalysed by isopentenyl-diphosphate Delta-isomerase: idi (DR71_1485).

Pyrimidine deoxyribonucleotide biosynthesis, UDP => dTTP (module M00938, complete in this genome)
Step 1: UDP <=> dUDP. Reaction R02018 (DR71_1648, nrdF2), as in step 7 of module M00053.
Step 2: dUDP <=> dUTP. Reaction R02331 (ndk), as in step 8 of module M00053.
Step 3: dUTP <=> dUMP. dUTP + H2O <=> dUMP + Diphosphate (R02100, EC 3.6.1.23). Catalysed by dUTP diphosphatase: dut (DR71_2105).
Step 4: dUMP <=> dTMP. dUMP + 5,10-Methylenetetrahydrofolate <=> Dihydrofolate + dTMP (R02101, EC 2.1.1.45). Catalysed by thymidylate synthase: thyA (DR71_1549). Alternatively: 5,10-Methylenetetrahydrofolate + dUMP + NADPH + H+ <=> Tetrahydrofolate + dTMP + NADP+ (R06613, EC 2.1.1.148). Catalysed by thymidylate synthase (FAD): thyX (DR71_2045).
Step 5: dTMP <=> dTDP. ATP + dTMP <=> ADP + dTDP (R02094, EC 2.7.4.9). Catalysed by dTMP kinase: tmk (DR71_1597).
Step 6: dTDP <=> dTTP. ATP + dTDP <=> ADP + dTTP (R02093, EC 2.7.4.6). Catalysed by nucleoside-diphosphate kinase: ndk.

UDP-MurNAc biosynthesis, Fru-6P => UDP-MurNAc (module M00995, complete in this genome)
Step 1: D-Fructose 6-phosphate <=> D-Glucosamine 6-phosphate. L-Glutamine + D-Fructose 6-phosphate <=> L-Glutamate + D-Glucosamine 6-phosphate (R00768, EC 2.6.1.16). Catalysed by glutamine---fructose-6-phosphate transaminase (isomerizing): glmS (DR71_1496).
Step 2: D-Glucosamine 6-phosphate <=> alpha-D-Glucosamine 1-phosphate. alpha-D-Glucosamine 1-phosphate <=> D-Glucosamine 6-phosphate (R02060, EC 5.4.2.10). Catalysed by phosphoglucosamine mutase: glmM (DR71_1484).
Step 3: alpha-D-Glucosamine 1-phosphate <=> N-Acetyl-alpha-D-glucosamine 1-phosphate. Acetyl-CoA + alpha-D-Glucosamine 1-phosphate <=> CoA + N-Acetyl-alpha-D-glucosamine 1-phosphate (R05332, EC 2.3.1.157). Catalysed by bifunctional UDP-N-acetylglucosamine pyrophosphorylase / glucosamine-1-phosphate N-acetyltransferase: glmU (DR71_525).
Step 4: N-Acetyl-alpha-D-glucosamine 1-phosphate <=> UDP-N-acetyl-alpha-D-glucosamine. UTP + N-Acetyl-alpha-D-glucosamine 1-phosphate <=> Diphosphate + UDP-N-acetyl-alpha-D-glucosamine (R00416, EC 2.7.7.23). Catalysed by bifunctional UDP-N-acetylglucosamine pyrophosphorylase / glucosamine-1-phosphate N-acetyltransferase: glmU.
Step 5: UDP-N-acetyl-alpha-D-glucosamine <=> UDP-N-acetyl-3-(1-carboxyvinyl)-D-glucosamine. Phosphoenolpyruvate + UDP-N-acetyl-alpha-D-glucosamine <=> UDP-N-acetyl-3-(1-carboxyvinyl)-D-glucosamine + Orthophosphate (R00660, EC 2.5.1.7). Catalysed by UDP-N-acetylglucosamine 1-carboxyvinyltransferase: murA (DR71_674).
Step 6: UDP-N-acetyl-3-(1-carboxyvinyl)-D-glucosamine <=> UDP-N-acetylmuramate. UDP-N-acetylmuramate + NAD+ <=> UDP-N-acetyl-3-(1-carboxyvinyl)-D-glucosamine + NADH + H+ (R03191, EC 1.3.1.98). Catalysed by UDP-N-acetylmuramate dehydrogenase: DR71_1347. Alternatively: UDP-N-acetylmuramate + NADP+ <=> UDP-N-acetyl-3-(1-carboxyvinyl)-D-glucosamine + NADPH + H+ (R03192, EC 1.3.1.98). Catalysed by UDP-N-acetylmuramate dehydrogenase: DR71_1347.

Glyoxylate cycle (module M00012, complete in this genome)
Step 1: Acetyl-CoA + Oxaloacetate <=> Citrate. Reaction R00351 (gltA), as in step 1 of module M00009.
Step 2: Citrate <=> cis-Aconitate. Reaction R01325 (acnA), as in step 2 of module M00009.
Step 3: cis-Aconitate <=> Isocitrate. Reaction R01900 (acnA), as in step 2 of module M00009.
Step 4: Isocitrate <=> Glyoxylate. Isocitrate <=> Succinate + Glyoxylate (R00479, EC 4.1.3.1). Catalysed by isocitrate/methylisocitrate lyase: aceA (DR71_1334).
Step 5: Acetyl-CoA + Glyoxylate <=> (S)-Malate. (S)-Malate + CoA <=> Acetyl-CoA + H2O + Glyoxylate (R00472, EC 2.3.3.9). Catalysed by malate synthase: glcB (DR71_1335).
Step 6: (S)-Malate <=> Oxaloacetate. Reaction R00342 (mdh), as in step 10 of module M00009.

Threonine biosynthesis, aspartate => homoserine => threonine (module M00018, complete in this genome)
Step 1: L-Aspartate <=> 4-Phospho-L-aspartate. Reaction R00480 (DR71_1241), as in step 1 of module M00016.
Step 2: 4-Phospho-L-aspartate <=> L-Aspartate 4-semialdehyde. Reaction R02291 (asd), as in step 2 of module M00016.
Step 3: L-Aspartate 4-semialdehyde <=> L-Homoserine. L-Homoserine + NAD+ <=> L-Aspartate 4-semialdehyde + NADH + H+ (R01773, EC 1.1.1.3). Catalysed by homoserine dehydrogenase: hom (DR71_1863). Alternatively: L-Homoserine + NADP+ <=> L-Aspartate 4-semialdehyde + NADPH + H+ (R01775, EC 1.1.1.3). Catalysed by homoserine dehydrogenase: hom.
Step 4: L-Homoserine <=> O-Phospho-L-homoserine. ATP + L-Homoserine <=> ADP + O-Phospho-L-homoserine (R01771, EC 2.7.1.39). Catalysed by homoserine kinase: thrB (DR71_1864).
Step 5: O-Phospho-L-homoserine <=> L-Threonine. O-Phospho-L-homoserine + H2O <=> L-Threonine + Orthophosphate (R01466, EC 4.2.3.1). Catalysed by threonine synthase: thrC (DR71_357).

Lycopene biosynthesis, geranylgeranyl-PP => lycopene (module M00097, complete in this genome)
Step 1: Geranylgeranyl diphosphate <=> Prephytoene diphosphate. 2 Geranylgeranyl diphosphate <=> Diphosphate + Prephytoene diphosphate (R02065, EC 2.5.1.32). Catalysed by 15-cis-phytoene synthase: DR71_308.
Step 2: Prephytoene diphosphate <=> 15-cis-Phytoene. Prephytoene diphosphate <=> Diphosphate + 15-cis-Phytoene (R04218, EC 2.5.1.32). Catalysed by 15-cis-phytoene synthase: DR71_308.
Step 3: 15-cis-Phytoene <=> 15,9'-dicis-Phytofluene. Reaction R09653. No gene is listed for this step.
Step 4: 15,9'-dicis-Phytofluene <=> 9,15,9'-tricis-zeta-Carotene. Reaction R09654. No gene is listed for this step.
Step 5: 9,15,9'-tricis-zeta-Carotene <=> 9,9'-dicis-zeta-Carotene. Reaction R09655. No gene is listed for this step.
Step 6: 9,9'-dicis-zeta-Carotene <=> 7,9,9'-tricis-Neurosporene. Reaction R09656. No gene is listed for this step.
Step 7: 7,9,9'-tricis-Neurosporene <=> 7,9,7',9'-tetracis-Lycopene. Reaction R09658. No gene is listed for this step.
Step 8: 7,9,7',9'-tetracis-Lycopene <=> Lycopene. Reaction R07512. No gene is listed for this step.
Step 9: From the product of step 2: 15-cis-Phytoene <=> all-trans-Phytofluene. 15-cis-Phytoene + Acceptor <=> all-trans-Phytofluene + Reduced acceptor (R09692, EC 1.3.99.28, 1.3.99.29, 1.3.99.31). Catalysed by phytoene desaturase: crtI (DR71_306).
Step 10: all-trans-Phytofluene <=> all-trans-zeta-Carotene. all-trans-Phytofluene + Acceptor <=> all-trans-zeta-Carotene + Reduced acceptor (R04787, EC 1.3.99.28, 1.3.99.29, 1.3.99.31). Catalysed by phytoene desaturase: crtI.
Step 11: all-trans-zeta-Carotene <=> all-trans-Neurosporene. all-trans-zeta-Carotene + Reduced acceptor + Oxygen <=> all-trans-Neurosporene + 2 H2O + Acceptor (R04798, EC 1.3.99.26, 1.3.99.28, 1.3.99.31). Catalysed by phytoene desaturase: crtI.
Step 12: all-trans-Neurosporene <=> Lycopene. all-trans-Neurosporene + Reduced acceptor + Oxygen <=> Lycopene + Acceptor + 2 H2O (R04800, EC 1.3.99.26, 1.3.99.31). Catalysed by phytoene desaturase: crtI.

Ornithine biosynthesis, glutamate => ornithine (module M00028, complete in this genome)
Step 1: L-Glutamate <=> N-Acetyl-L-glutamate. Acetyl-CoA + L-Glutamate <=> CoA + N-Acetyl-L-glutamate (R00259, EC 2.3.1.1). Catalysed by glutamate N-acetyltransferase / amino-acid N-acetyltransferase: argJ (DR71_168); N-acetylglutamate synthase: DR71_834.
Step 2: N-Acetyl-L-glutamate <=> N-Acetyl-L-glutamate 5-phosphate. ATP + N-Acetyl-L-glutamate <=> ADP + N-Acetyl-L-glutamate 5-phosphate (R02649, EC 2.7.2.8). Catalysed by acetylglutamate kinase: argB (DR71_167).
Step 3: N-Acetyl-L-glutamate 5-phosphate <=> N-Acetyl-L-glutamate 5-semialdehyde. N-Acetyl-L-glutamate 5-semialdehyde + Orthophosphate + NADP+ <=> N-Acetyl-L-glutamate 5-phosphate + NADPH + H+ (R03443, EC 1.2.1.38). Catalysed by N-acetyl-gamma-glutamyl-phosphate reductase: argC (DR71_169).
Step 4: N-Acetyl-L-glutamate 5-semialdehyde <=> N-Acetylornithine. N-Acetylornithine + 2-Oxoglutarate <=> N-Acetyl-L-glutamate 5-semialdehyde + L-Glutamate (R02283, EC 2.6.1.11). Catalysed by acetylornithine/N-succinyldiaminopimelate aminotransferase: argD.
Step 5: N-Acetylornithine <=> L-Ornithine. N-Acetylornithine + L-Glutamate <=> L-Ornithine + N-Acetyl-L-glutamate (R02282, EC 2.3.1.35). Catalysed by glutamate N-acetyltransferase / amino-acid N-acetyltransferase: argJ.

Guanine ribonucleotide biosynthesis, IMP => GDP,GTP (module M00050, complete in this genome)
Step 1: IMP <=> Xanthosine 5'-phosphate. IMP + NAD+ + H2O <=> Xanthosine 5'-phosphate + NADH + H+ (R01130, EC 1.1.1.205). Catalysed by IMP dehydrogenase: guaB (DR71_1510), DR71_1511.
Step 2: Xanthosine 5'-phosphate <=> GMP. ATP + Xanthosine 5'-phosphate + Ammonia <=> AMP + Diphosphate + GMP (R01230, EC 6.3.5.2). Catalysed by GMP synthase (glutamine-hydrolysing): guaA (DR71_1513), DR71_23, DR71_24. Alternatively: ATP + Xanthosine 5'-phosphate + L-Glutamine + H2O <=> AMP + Diphosphate + GMP + L-Glutamate (R01231, EC 6.3.5.2). Catalysed by GMP synthase (glutamine-hydrolysing): guaA, DR71_23, DR71_24.
Step 3: GMP <=> GDP. ATP + GMP <=> ADP + GDP (R00332, EC 2.7.4.8). Catalysed by guanylate kinase: gmk (DR71_2173).
Step 4: GDP <=> GTP. ATP + GDP <=> ADP + GTP (R00330, EC 2.7.4.6). Catalysed by nucleoside-diphosphate kinase: ndk.

Pyrimidine ribonucleotide biosynthesis, UMP => UDP/UTP,CDP/CTP (module M00052, complete in this genome)
Step 1: UMP <=> UDP. ATP + UMP <=> ADP + UDP (R00158, EC 2.7.4.22). Catalysed by uridylate kinase: pyrH (DR71_2004).
Step 2: UDP <=> UTP. ATP + UDP <=> ADP + UTP (R00156, EC 2.7.4.6). Catalysed by nucleoside-diphosphate kinase: ndk.
Step 3: UTP <=> CTP. ATP + UTP + Ammonia <=> ADP + Orthophosphate + CTP (R00571, EC 6.3.4.2). Catalysed by CTP synthase: pyrG (DR71_124). Alternatively: ATP + UTP + L-Glutamine + H2O <=> ADP + Orthophosphate + CTP + L-Glutamate (R00573, EC 6.3.4.2). Catalysed by CTP synthase: pyrG.
Step 4: CTP <=> CDP. ATP + CDP <=> ADP + CTP (R00570, EC 2.7.4.6). Catalysed by nucleoside-diphosphate kinase: ndk.

NAD biosynthesis, aspartate => quinolinate => NAD (module M00115, complete in this genome)
Step 1: L-Aspartate <=> Iminoaspartate. L-Aspartate + Oxygen <=> Iminoaspartate + Hydrogen peroxide (R00481, EC 1.4.3.16). Catalysed by L-aspartate oxidase: DR71_246.
Step 2: Iminoaspartate <=> Quinolinate. Quinolinate + 2 H2O + Orthophosphate <=> Iminoaspartate + Glycerone phosphate (R04292, EC 2.5.1.72). Catalysed by quinolinate synthase: nadA (DR71_247).
Step 3: Quinolinate <=> Nicotinate D-ribonucleotide. Nicotinate D-ribonucleotide + Diphosphate + CO2 <=> Quinolinate + 5-Phospho-alpha-D-ribose 1-diphosphate (R03348, EC 2.4.2.19). Catalysed by nicotinate-nucleotide pyrophosphorylase (carboxylating): nadC (DR71_245).
Step 4: Nicotinate D-ribonucleotide <=> Deamino-NAD+. ATP + Nicotinate D-ribonucleotide <=> Diphosphate + Deamino-NAD+ (R03005, EC 2.7.7.18). Catalysed by nicotinate-nucleotide adenylyltransferase: nadD (DR71_1725).
Step 5: Deamino-NAD+ <=> NAD+. ATP + Deamino-NAD+ + Ammonia <=> AMP + Diphosphate + NAD+ (R00189, EC 6.3.1.5). Catalysed by NAD+ synthase: nadE (DR71_1643).

Pantothenate biosynthesis, valine/L-aspartate => pantothenate (module M00119, complete in this genome)
Step 1: L-Valine <=> 3-Methyl-2-oxobutanoic acid. Reaction R01214 (ilvE), as in step 5 of module M00019.
Step 2: 3-Methyl-2-oxobutanoic acid <=> 2-Dehydropantoate. 5,10-Methylenetetrahydrofolate + 3-Methyl-2-oxobutanoic acid + H2O <=> Tetrahydrofolate + 2-Dehydropantoate (R01226, EC 2.1.2.11). Catalysed by 3-methyl-2-oxobutanoate hydroxymethyltransferase: panB (DR71_363).
Step 3: 2-Dehydropantoate <=> (R)-Pantoate. (R)-Pantoate + NADP+ <=> 2-Dehydropantoate + NADPH + H+ (R02472, EC 1.1.1.169). Catalysed by 2-dehydropantoate 2-reductase: DR71_351.
Step 4: New starting compound: L-Aspartate <=> beta-Alanine. L-Aspartate <=> beta-Alanine + CO2 (R00489, EC 4.1.1.11). Catalysed by aspartate 1-decarboxylase: panD (DR71_797).
Step 5: (R)-Pantoate + beta-Alanine <=> Pantothenate. ATP + (R)-Pantoate + beta-Alanine <=> AMP + Diphosphate + Pantothenate (R02473, EC 6.3.2.1). Catalysed by pantoate--beta-alanine ligase: panC (DR71_798).

Coenzyme A biosynthesis, pantothenate => CoA (module M00120, complete in this genome)
Step 1: Pantothenate <=> D-4'-Phosphopantothenate. ATP + Pantothenate <=> ADP + D-4'-Phosphopantothenate (R03018, EC 2.7.1.33). Catalysed by type I pantothenate kinase: coaA (DR71_504).
Step 2: D-4'-Phosphopantothenate <=> (R)-4'-Phosphopantothenoyl-L-cysteine. CTP + D-4'-Phosphopantothenate + L-Cysteine <=> CMP + Diphosphate + (R)-4'-Phosphopantothenoyl-L-cysteine (R04231, EC 6.3.2.5). Catalysed by phosphopantothenoylcysteine decarboxylase / phosphopantothenate---cysteine ligase: coaBC (DR71_2175).
Step 3: (R)-4'-Phosphopantothenoyl-L-cysteine <=> Pantetheine 4'-phosphate. (R)-4'-Phosphopantothenoyl-L-cysteine <=> Pantetheine 4'-phosphate + CO2 (R03269, EC 4.1.1.36). Catalysed by phosphopantothenoylcysteine decarboxylase / phosphopantothenate---cysteine ligase: coaBC.
Step 4: Pantetheine 4'-phosphate <=> Dephospho-CoA. ATP + Pantetheine 4'-phosphate <=> Diphosphate + Dephospho-CoA (R03035, EC 2.7.7.3). Catalysed by pantetheine-phosphate adenylyltransferase: coaD (DR71_1970).
Step 5: Dephospho-CoA <=> CoA. ATP + Dephospho-CoA <=> ADP + CoA (R00130, EC 2.7.1.24). Catalysed by dephospho-CoA kinase: coaE (DR71_195).

Biotin biosynthesis, pimeloyl-ACP/CoA => biotin (module M00123, complete in this genome)
Step 1: Pimeloyl-[acyl-carrier protein] <=> 8-Amino-7-oxononanoate. Pimeloyl-[acyl-carrier protein] + L-Alanine <=> 8-Amino-7-oxononanoate + Acyl-carrier protein + CO2 (R10124, EC 2.3.1.47). Catalysed by 8-amino-7-oxononanoate synthase: bioF (DR71_1458).
Step 2: New starting compound: Pimeloyl-CoA <=> 8-Amino-7-oxononanoate. Pimeloyl-CoA + L-Alanine <=> 8-Amino-7-oxononanoate + CoA + CO2 (R03210, EC 2.3.1.47). Catalysed by 8-amino-7-oxononanoate synthase: bioF.
Step 3: 8-Amino-7-oxononanoate <=> 7,8-Diaminononanoate. S-Adenosyl-L-methionine + 8-Amino-7-oxononanoate <=> S-Adenosyl-4-methylthio-2-oxobutanoate + 7,8-Diaminononanoate (R03231, EC 2.6.1.62). Catalysed by adenosylmethionine---8-amino-7-oxononanoate aminotransferase: bioA (DR71_117).
Step 4: 7,8-Diaminononanoate <=> Dethiobiotin. ATP + 7,8-Diaminononanoate + CO2 <=> ADP + Orthophosphate + Dethiobiotin (R03182, EC 6.3.3.3). Catalysed by dethiobiotin synthetase: bioD (DR71_116).
Step 5: Dethiobiotin <=> Biotin. Dethiobiotin + Sulfur donor + 2 S-Adenosyl-L-methionine + 2 e- + 2 H+ <=> Biotin + 2 L-Methionine + 2 5'-Deoxyadenosine (R01078, EC 2.8.1.6). Catalysed by biotin synthase: bioB (DR71_250).

Galactofuranan biosynthesis, decaprenyl phosphate + UDP-GlcNAc (+ dTDP-Rha/UDP-Galf) => GL-5 (module M00888, complete in this genome)
Step 1: Decaprenol phosphate + UDP-N-acetyl-D-glucosamine <=> GlcNAc-pyrophosphoryldecaprenol. UDP-N-acetyl-D-glucosamine + Decaprenol phosphate <=> UMP + GlcNAc-pyrophosphoryldecaprenol (R12075, EC 2.7.8.35). Catalysed by UDP-GlcNAc:undecaprenyl-phosphate/decaprenyl-phosphate GlcNAc-1-phosphate transferase: DR71_1870.
Step 2: GlcNAc-pyrophosphoryldecaprenol + dTDP-L-rhamnose <=> Rhamnosyl-N-acetyl-glucosaminyl-decaprenyl diphosphate. dTDP-L-rhamnose + GlcNAc-pyrophosphoryldecaprenol <=> dTDP + Rhamnosyl-N-acetyl-glucosaminyl-decaprenyl diphosphate (R12077, EC 2.4.1.289). Catalysed by N-acetylglucosaminyl-diphospho-decaprenol L-rhamnosyltransferase: wbbL (DR71_1586).
Step 3: Rhamnosyl-N-acetyl-glucosaminyl-decaprenyl diphosphate + UDP-alpha-D-galactofuranose <=> Glycolipid 3. UDP-alpha-D-galactofuranose + Rhamnosyl-N-acetyl-glucosaminyl-decaprenyl diphosphate <=> UDP + Glycolipid 3 (R12078, EC 2.4.1.287). Catalysed by rhamnopyranosyl-N-acetylglucosaminyl-diphospho-decaprenol beta-1,3/1,4-galactofuranosyltransferase: glfT1 (DR71_1182).
Step 4: Glycolipid 3 <=> Glycolipid 4. UDP-alpha-D-galactofuranose + Glycolipid 3 <=> UDP + Glycolipid 4 (R12079, EC 2.4.1.287). Catalysed by rhamnopyranosyl-N-acetylglucosaminyl-diphospho-decaprenol beta-1,3/1,4-galactofuranosyltransferase: glfT1.
Step 5: Glycolipid 4 <=> Glycolipid 5. UDP-alpha-D-galactofuranose + Glycolipid 4 <=> UDP + Glycolipid 5 (R12080, EC 2.4.1.288). Catalysed by galactofuranosylgalactofuranosylrhamnosyl-N-acetylglucosaminyl-diphospho-decaprenol beta-1,5/1,6-galactofuranosyltransferase: DR71_1179, glfT2 (DR71_969).

Adenine ribonucleotide biosynthesis, IMP => ADP,ATP (module M00049, complete in this genome)
Step 1: IMP <=> N6-(1,2-Dicarboxyethyl)-AMP. GTP + IMP + L-Aspartate <=> GDP + Orthophosphate + N6-(1,2-Dicarboxyethyl)-AMP (R01135, EC 6.3.4.4). Catalysed by adenylosuccinate synthase: purA (DR71_861).
Step 2: N6-(1,2-Dicarboxyethyl)-AMP <=> AMP. N6-(1,2-Dicarboxyethyl)-AMP <=> Fumarate + AMP (R01083, EC 4.3.2.2). Catalysed by adenylosuccinate lyase: purB.
Step 3: AMP <=> ADP. ATP + AMP <=> 2 ADP (R00127, EC 2.7.4.3). Catalysed by adenylate kinase: adk (DR71_1460).
Step 4: ADP <=> ATP. ATP + NDP <=> ADP + Nucleoside triphosphate (R00331, EC 2.7.4.6). Catalysed by nucleoside-diphosphate kinase: ndk.

UDP-Glc biosynthesis, Glc => UDP-Glc (module M00549, complete in this genome)
Step 1: alpha-D-Glucose <=> alpha-D-Glucose 6-phosphate. Reaction R01786 (DR71_314), as in step 1 of module M00001. Alternatively: Reaction R02189 (DR71_2100), as in step 1 of module M00001.
Step 2: alpha-D-Glucose 6-phosphate <=> D-Glucose 1-phosphate. D-Glucose 1-phosphate <=> alpha-D-Glucose 6-phosphate (R00959, EC 5.4.2.2). Catalysed by phosphoglucomutase: pgm (DR71_1637).
Step 3: D-Glucose 1-phosphate <=> UDP-glucose. UTP + D-Glucose 1-phosphate <=> Diphosphate + UDP-glucose (R00289, EC 2.7.7.9). Catalysed by UTP--glucose-1-phosphate uridylyltransferase: DR71_596.

Galactose degradation, Leloir pathway, galactose => alpha-D-glucose-1P (module M00632, complete in this genome)
Step 1: D-Galactose <=> alpha-D-Galactose (R10619, EC 5.1.3.3). Catalysed by aldose 1-epimerase: DR71_2039.
